# RNA polymerase - Salmonella enterica subsp. enterica serovar Typhimurium D23580
KEGG pathway sev03020
Organism: Salmonella enterica subsp. enterica serovar Typhimurium D23580 (Prokaryotes > Bacteria > Enterobacteria > Salmonella)
The steps and any description are KEGG's general ones. This genome's genes are matched to them by orthology.
Only part of this genome's gene assignments is listed here.
Class: Genetic Information Processing > Transcription

Genes
- STMMW_34081: DNA-directed RNA polymerase alpha chain [K03040; EC 2.7.7.6]
- STMMW_41061: DNA-directed RNA polymerase, beta-subunit [K03043; EC 2.7.7.6]
- STMMW_41071: DNA-directed RNA polymerase, beta'-subunit [K03046; EC 2.7.7.6]
- STMMW_37301: DNA-directed RNA polymerase omega chain [K03060; EC 2.7.7.6]
